Aminosugar metabolism in Streptococcus anginosus 1 2 62CV
Subsystem of AGORA2 Streptococcus anginosus 1 2 62CV, a genome-scale metabolic model of Streptococcus anginosus 1 2 62CV, version 2.01. It holds 14 reactions and 15 genes.

1. N-Acetylneuraminate lyase, EC 4.1.3.3
   N-acetylneuraminate => N-acetyl-D-mannosamine + Pyruvate  (cytosol)
   Genes: 742820.3.peg.1766

2. N-Acetyl-D-Mannosamine Kinase, EC 2.7.1.60
   N-acetyl-D-mannosamine + ATP => N-acetyl-D-mannosamine 6-phosphate(2-) + ADP + H+  (cytosol)
   Genes: 742820.3.peg.1767

3. N-acetylmannosamine 6-phosphate epimerase, EC 5.1.3.9
   N-acetyl-D-mannosamine 6-phosphate(2-) <=> N-acetyl-D-glucosamine 6-phosphate(2-)  (cytosol)
   Genes: 742820.3.peg.1760

4. N-Acetylglucosamine-6-Phosphate Deacetylase, EC 3.5.1.25
   N-acetyl-D-glucosamine 6-phosphate(2-) + H2O => Acetate + D-Glucosamine 6-phosphate  (cytosol)
   Genes: 742820.3.peg.1108

5. Glucosamine-6-Phosphate Deaminase, EC 3.5.99.6
   D-Glucosamine 6-phosphate + H2O => D-Fructose 6-phosphate + Ammonium  (cytosol)
   Genes: 742820.3.peg.858

6. Glutamine-Fructose-6-Phosphate Transaminase, EC 2.6.1.16
   D-Fructose 6-phosphate + L-glutamine => D-Glucosamine 6-phosphate + L-glutamate  (cytosol)
   Genes: 742820.3.1651.peg

7. UDP-N-acetyl-D-glucosamine 2-epimerase (Hydrolysis), EC 3.2.1.183, 5.1.3.14, 5.1.3.7
   H2O + UDP-N-acetyl-alpha-D-glucosamine(2-) <=> N-acetyl-D-mannosamine + H+ + UDP  (cytosol)
   Genes: 742820.3.peg.1236

8. CMP Sialic Acid Synthase, EC 2.7.7.43
   N-acetylneuraminate + CTP => CMP-N-acetyl-beta-neuraminate(2-) + Diphosphate  (cytosol)
   Genes: 742820.3.peg.1322

9. UDP-N-Acetylglucosamine Diphosphorylase, EC 2.7.7.23
   N-Acetyl-D-glucosamine 1-phosphate + H+ + UTP => Diphosphate + UDP-N-acetyl-alpha-D-glucosamine(2-)  (cytosol)
   Genes: 742820.3.904_5_4.peg

10. UDP-N-acetylglucosamine 2-epimerase, EC 5.1.3.14
   UDP-N-acetyl-alpha-D-glucosamine(2-) <=> UDP-N-acetyl-D-mannosamine  (cytosol)
   Genes: 742820.3.peg.1236

11. beta-1,4-N-acetylmannosaminyltransferase, EC 2.4.1.187
   UDP-N-acetyl-D-mannosamine + Undecaprenyl diphospho N-acetyl-glucosamine <=> N-Acetyl-beta-D-mannosaminyl-1,4-N-acetyl-D- glucosaminyldiphosphoundecaprenol + H+ + UDP  (cytosol)

12. UDP-N-Acetylglucosamine 4-Epimerase, EC 5.1.3.7
   UDP-N-acetyl-alpha-D-glucosamine(2-) <=> UDP-N-acetyl-D-galactosamine(2-)  (cytosol)
   Genes: 742820.3.peg.1452 or 742820.3.peg.1574 or 742820.3.peg.763

13. UDP-N-acetylglucosamine 1-carboxyvinyltransferase (EC 2.5.1.7)
   Phosphoenolpyruvate + UDP-N-acetyl-alpha-D-glucosamine(2-) <=> phosphate + UDP-N-acetyl-3-O-(1-carboxyvinyl)-D-glucosamine  (cytosol)
   Genes: 742820.3.peg.561 or 742820.3.peg.782

14. UDPgalactopyranose mutase, EC 5.4.99.9
   UDP-D-galactose(2-) => UDP-D-galacto-1,4-furanose  (cytosol)
   Genes: 742820.3.peg.1455